Choline/ethanolaminephosphotransferase 1 (gene CEPT1, UniProt Q9Y6K0, HMDBP03349, locus 1p13.3); also called hCEPT1 (part 18 of 18)

Organism: Homo sapiens

Associated metabolites:
PC(PGF1alpha/20:2(11Z,14Z)); PC(PGF1alpha/20:3(5Z,8Z,11Z)); PC(PGF1alpha/20:3(8Z,11Z,14Z)); PC(PGF1alpha/20:4(5Z,8Z,11Z,14Z)); PC(PGF1alpha/20:4(8Z,11Z,14Z,17Z)); PC(PGF1alpha/20:5(5Z,8Z,11Z,14Z,17Z)); PC(PGF1alpha/22:0); PC(PGF1alpha/22:1(13Z)); PC(PGF1alpha/22:2(13Z,16Z)); PC(PGF1alpha/22:3(10Z,13Z,16Z)); PC(PGF1alpha/22:4(7Z,10Z,13Z,16Z)); PC(PGF1alpha/22:5(4Z,7Z,10Z,13Z,16Z)); PC(PGF1alpha/22:5(7Z,10Z,13Z,16Z,19Z)); PC(PGF1alpha/22:6(4Z,7Z,10Z,13Z,16Z,19Z)); PC(PGF1alpha/24:0); PC(PGF1alpha/24:1(15Z)); PC(PGF1alpha/2:0); PC(PGF1alpha/DiMe(11,3)); PC(PGF1alpha/DiMe(11,5)); PC(PGF1alpha/DiMe(13,5)); PC(PGF1alpha/DiMe(9,3)); PC(PGF1alpha/DiMe(9,5)); PC(PGF1alpha/P-16:0); PC(PGF1alpha/P-18:0); PC(PGF1alpha/P-18:1(11Z)); PC(PGF1alpha/P-18:1(9Z)); PC(PGF2alpha/14:0); PC(PGF2alpha/14:1(9Z)); PC(PGF2alpha/15:0); PC(PGF2alpha/16:0); PC(PGF2alpha/16:1(9Z)); PC(PGF2alpha/17:0); PC(PGF2alpha/18:0); PC(PGF2alpha/18:1(11Z)); PC(PGF2alpha/18:1(9Z)); PC(PGF2alpha/18:2(9Z,12Z)); PC(PGF2alpha/18:3(6Z,9Z,12Z)); PC(PGF2alpha/18:3(9Z,12Z,15Z)); PC(PGF2alpha/18:4(6Z,9Z,12Z,15Z)); PC(PGF2alpha/20:0); PC(PGF2alpha/20:1(11Z)); PC(PGF2alpha/20:2(11Z,14Z)); PC(PGF2alpha/20:3(5Z,8Z,11Z)); PC(PGF2alpha/20:3(8Z,11Z,14Z)); PC(PGF2alpha/20:4(5Z,8Z,11Z,14Z)); PC(PGF2alpha/20:4(8Z,11Z,14Z,17Z)); PC(PGF2alpha/20:5(5Z,8Z,11Z,14Z,17Z)); PC(PGF2alpha/22:0); PC(PGF2alpha/22:1(13Z)); PC(PGF2alpha/22:2(13Z,16Z)); PC(PGF2alpha/22:3(10Z,13Z,16Z)); PC(PGF2alpha/22:4(7Z,10Z,13Z,16Z)); PC(PGF2alpha/22:5(4Z,7Z,10Z,13Z,16Z)); PC(PGF2alpha/22:5(7Z,10Z,13Z,16Z,19Z)); PC(PGF2alpha/22:6(4Z,7Z,10Z,13Z,16Z,19Z)); PC(PGF2alpha/24:0); PC(PGF2alpha/24:1(15Z)); PC(PGF2alpha/2:0); PC(PGF2alpha/DiMe(11,3)); PC(PGF2alpha/DiMe(11,5)); PC(PGF2alpha/DiMe(13,5)); PC(PGF2alpha/DiMe(9,3)); PC(PGF2alpha/DiMe(9,5)); PC(PGF2alpha/P-16:0); PC(PGF2alpha/P-18:0); PC(PGF2alpha/P-18:1(11Z)); PC(PGF2alpha/P-18:1(9Z)); PC(PGJ2/14:0); PC(PGJ2/14:1(9Z)); PC(PGJ2/15:0); PC(PGJ2/16:0); PC(PGJ2/16:1(9Z)); PC(PGJ2/17:0); PC(PGJ2/18:0); PC(PGJ2/18:1(11Z)); PC(PGJ2/18:1(9Z)); PC(PGJ2/18:2(9Z,12Z)); PC(PGJ2/18:3(6Z,9Z,12Z)); PC(PGJ2/18:3(9Z,12Z,15Z)); PC(PGJ2/18:4(6Z,9Z,12Z,15Z)); PC(PGJ2/20:0); PC(PGJ2/20:1(11Z)); PC(PGJ2/20:2(11Z,14Z)); PC(PGJ2/20:3(5Z,8Z,11Z)); PC(PGJ2/20:3(8Z,11Z,14Z)); PC(PGJ2/20:4(5Z,8Z,11Z,14Z)); PC(PGJ2/20:4(8Z,11Z,14Z,17Z)); PC(PGJ2/20:5(5Z,8Z,11Z,14Z,17Z)); PC(PGJ2/22:0); PC(PGJ2/22:1(13Z)); PC(PGJ2/22:2(13Z,16Z)); PC(PGJ2/22:3(10Z,13Z,16Z)); PC(PGJ2/22:4(7Z,10Z,13Z,16Z)); PC(PGJ2/22:5(4Z,7Z,10Z,13Z,16Z)); PC(PGJ2/22:5(7Z,10Z,13Z,16Z,19Z)); PC(PGJ2/22:6(4Z,7Z,10Z,13Z,16Z,19Z)); PC(PGJ2/24:0); PC(PGJ2/24:1(15Z)); PC(PGJ2/2:0); PC(PGJ2/DiMe(11,3)); PC(PGJ2/DiMe(11,5)); PC(PGJ2/DiMe(13,5)); PC(PGJ2/DiMe(9,3)); PC(PGJ2/DiMe(9,5)); PC(PGJ2/P-16:0); PC(PGJ2/P-18:0); PC(PGJ2/P-18:1(11Z)); PC(PGJ2/P-18:1(9Z)); PC(TXB2/14:0); PC(TXB2/14:1(9Z)); PC(TXB2/15:0); PC(TXB2/16:0); PC(TXB2/16:1(9Z)); PC(TXB2/17:0); PC(TXB2/18:0); PC(TXB2/18:1(11Z)); PC(TXB2/18:1(9Z)); PC(TXB2/18:2(9Z,12Z)); PC(TXB2/18:3(6Z,9Z,12Z)); PC(TXB2/18:3(9Z,12Z,15Z)); PC(TXB2/18:4(6Z,9Z,12Z,15Z)); PC(TXB2/20:0); PC(TXB2/20:1(11Z)); PC(TXB2/20:2(11Z,14Z)); PC(TXB2/20:3(5Z,8Z,11Z)); PC(TXB2/20:3(8Z,11Z,14Z)); PC(TXB2/20:4(5Z,8Z,11Z,14Z)); PC(TXB2/20:4(8Z,11Z,14Z,17Z)); PC(TXB2/20:5(5Z,8Z,11Z,14Z,17Z)); PC(TXB2/22:0); PC(TXB2/22:1(13Z)); PC(TXB2/22:2(13Z,16Z)); PC(TXB2/22:3(10Z,13Z,16Z)); PC(TXB2/22:4(7Z,10Z,13Z,16Z)); PC(TXB2/22:5(4Z,7Z,10Z,13Z,16Z)); PC(TXB2/22:5(7Z,10Z,13Z,16Z,19Z)); PC(TXB2/22:6(4Z,7Z,10Z,13Z,16Z,19Z)); PC(TXB2/24:0); PC(TXB2/24:1(15Z)); PC(TXB2/2:0); PC(TXB2/DiMe(11,3)); PC(TXB2/DiMe(11,5)); PC(TXB2/DiMe(13,5)); PC(TXB2/DiMe(9,3)); PC(TXB2/DiMe(9,5)); PC(TXB2/P-16:0); PC(TXB2/P-18:0); PC(TXB2/P-18:1(11Z)); PC(TXB2/P-18:1(9Z))

Gene Ontology:
Biological process: phosphatidylethanolamine biosynthetic process
Cellular component: integral to membrane; endoplasmic reticulum membrane; nuclear membrane
Component: membrane; cell part
Function: phosphotransferase activity, for other substituted phosphate groups; catalytic activity; transferase activity; transferase activity, transferring phosphorus-containing groups
Molecular function: metal ion binding; diacylglycerol cholinephosphotransferase activity; ethanolaminephosphotransferase activity
Process: phospholipid metabolic process; organophosphate metabolic process; metabolic process; phospholipid biosynthetic process

References:
PMID 15489334, PMID 16710414, PMID 18691976, PMID 17974005, PMID 10893425, PMID 12221122, PMID 10191259, PMID 12216837